L-lysine fermentation to acetate and butanoate in Phenylobacterium zucineum
Subsystem of Phenylobacterium-zucineum (paromita98/RECONSTRUCTION-OF-GENOME-SCALE-METABOLIC-MODEL), a genome-scale metabolic model of Phenylobacterium zucineum. It holds 7 reactions and 20 genes.

1. acetyl-CoA:phosphate acetyltransferase, EC 2.3.1.8
   Phosphate + Acetyl-CoA <-> CoA + Acetylphosphate  (cytosol)

2. ATP:acetate phosphotransferase, EC 2.7.2.1
   ATP + Acetate <-> ADP + Acetylphosphate  (cytosol)
   Genes: NC_011143_1_244993_243869 or NC_011143_1_86278_85400

3. Acetyl-CoA:acetyl-CoA C-acetyltransferase, EC 2.3.1.9
   2 Acetyl-CoA <-> CoA + Acetoacetyl-CoA  (cytosol)
   Genes: NC_011144_1_1249111_1247864 or NC_011144_1_2245783_2244569 or NC_011144_1_2677146_2675965 or NC_011144_1_2871891_2870728 or NC_011144_1_3651534_3652730 or NC_011144_1_438655_439815 or NC_011144_1_840349_839177

4. Butanoyl-CoA:acetoacetate CoA-transferase, EC 2.8.3.9
   Butyryl-CoA + Acetoacetate <-> Acetoacetyl-CoA + Butyrate  (cytosol)
   Genes: NC_011144_1_313424_314056

5. L-Lysine 2,3-aminomutase, EC 5.4.3.2
   L-Lysine <-> L-beta-Lysine  (cytosol)
   Genes: NC_011144_1_3059932_3058982

6. Butyryl-CoA dehydrogenase (Etf complex), EC 1.3.1.109
   2 NADH + Crotonyl-CoA + 2 Oxidizedferredoxin -> 2 NAD + Butyryl-CoA + 2 Reducedferredoxin  (cytosol)
   Genes: NC_011144_1_1461261_1462418 or NC_011144_1_1885801_1884668 or NC_011144_1_2678619_2677510 or NC_011144_1_2740088_2738955 or NC_011144_1_2898465_2897332 or NC_011144_1_392326_391217 or NC_011144_1_984620_985723

7. butanoyl-CoA:acetyl-CoA C-butanoyltransferase, EC 2.3.1.9, 2.3.1.16
   Acetyl-CoA + Butyryl-CoA <-> CoA + 3-Oxohexanoyl-CoA  (cytosol)
   Genes: NC_011144_1_3651537_3652730 or NC_011144_1_438649_439815